bin48.mdl (vicru93/Community-scale-metabolic-modelling-in-AD): Alternate Carbon Metabolism
Organism: an organism or community that the file does not name
9 reactions and 18 genes.
The model file names no subsystems; reactions are grouped by the subsystem or pathway that their identifiers have in BiGG, VMH, KEGG or MetaCyc, so a group may be only a fragment of its pathway.

- H2O + LACT <-> D-Glucose + Galactose in the cytosol. Lactose galactohydrolase (EC 3.2.1.108, 3.2.1.23), encoded by bin48.fa_assembly.RAST.CDS.152 and bin48.fa_assembly.RAST.CDS.152_mRNA.
- H2O + Maltopentaose <-> D-Glucose + Maltotetraose in the cytosol. Maltodextrin glucosidase (maltopentaose), encoded by bin48.fa_assembly.RAST.CDS.2121_mRNA and bin48.fa_assembly.RAST.CDS.2655 and bin48.fa_assembly.RAST.CDS.2121 and bin48.fa_assembly.RAST.CDS.2655_mRNA.
- H2O + Maltohexaose <-> D-Glucose + Maltopentaose in the cytosol. Maltodextrin glucosidase (maltohexaose), encoded by bin48.fa_assembly.RAST.CDS.2121_mRNA and bin48.fa_assembly.RAST.CDS.2655 and bin48.fa_assembly.RAST.CDS.2121 and bin48.fa_assembly.RAST.CDS.2655_mRNA.
- Maltose + Maltohexaose <-> D-Glucose + Maltoheptaose in the cytosol. Amylomaltase (maltohexaose) (EC 2.4.1.25), encoded by bin48.fa_assembly.RAST.CDS.784 and bin48.fa_assembly.RAST.CDS.784_mRNA.
- Phosphate + Maltopentaose <-> Glucose-1-phosphate + Maltotetraose in the cytosol. Maltodextrin phosphorylase (maltopentaose), encoded by bin48.fa_assembly.RAST.CDS.1797_mRNA and bin48.fa_assembly.RAST.CDS.1797.
- Phosphate + Maltohexaose <-> Glucose-1-phosphate + Maltopentaose in the cytosol. Maltodextrin phosphorylase (maltohexaose), encoded by bin48.fa_assembly.RAST.CDS.1797_mRNA and bin48.fa_assembly.RAST.CDS.1797.
- ATP + D-Fructose -> ADP + H+ + D-fructose-6-phosphate in the cytosol. ATP:D-fructose 6-phosphotransferase (EC 2.7.1.1, 2.7.1.4), encoded by bin48.fa_assembly.RAST.CDS.1674 and bin48.fa_assembly.RAST.CDS.1674_mRNA.
- H2O + Arbutin-6P <-> D-glucose-6-phosphate + Quinol in the cytosol. Arbutin 6-phosphate glucohydrolase (EC 3.2.1.86), encoded by bin48.fa_assembly.RAST.CDS.1450 and bin48.fa_assembly.RAST.CDS.864 and bin48.fa_assembly.RAST.CDS.1450_mRNA and bin48.fa_assembly.RAST.CDS.864_mRNA.
- H2O + Glycerone-phosphate -> Phosphate + Glycerone in the cytosol. Glycerone phosphate phosphohydrolase (alkaline optimum) (EC 3.1.3.2, 3.1.3.1), encoded by bin48.fa_assembly.RAST.CDS.3259 and bin48.fa_assembly.RAST.CDS.3259_mRNA.

Genes: bin48.fa_assembly.RAST.CDS.2121_mRNA, bin48.fa_assembly.RAST.CDS.2655, bin48.fa_assembly.RAST.CDS.2121, bin48.fa_assembly.RAST.CDS.2655_mRNA, bin48.fa_assembly.RAST.CDS.152, bin48.fa_assembly.RAST.CDS.152_mRNA, bin48.fa_assembly.RAST.CDS.1797_mRNA, bin48.fa_assembly.RAST.CDS.1797, bin48.fa_assembly.RAST.CDS.1674, bin48.fa_assembly.RAST.CDS.1674_mRNA, bin48.fa_assembly.RAST.CDS.1450, bin48.fa_assembly.RAST.CDS.864, bin48.fa_assembly.RAST.CDS.1450_mRNA, bin48.fa_assembly.RAST.CDS.864_mRNA, bin48.fa_assembly.RAST.CDS.3259, bin48.fa_assembly.RAST.CDS.3259_mRNA, bin48.fa_assembly.RAST.CDS.784, bin48.fa_assembly.RAST.CDS.784_mRNA